Propanoate metabolism in Ehrlichia ruminantium (strain Gardel)
Subsystem of Path2Models BMID000000140375, a genome-scale metabolic model of Ehrlichia ruminantium (strain Gardel). It holds 4 reactions and 5 genes.
The model assigns no subsystems; reactions are grouped by the KEGG pathway of their KEGG reaction, so a group may be only a fragment of its pathway. Arrows are two-way because the pipeline did not curate directions.

1. Propanoyl-CoA:carbon-dioxide ligase (ADP-forming) (MNXR4384_i), EC 6.4.1.3
   H(+) + (S)-methylmalonyl-CoA(5-) + ADP + phosphate ⇌ ATP + bicarbonate + propionyl-CoA(4-)  (intracellular)
   Genes: ERGA_CDS_04570 or ERGA_CDS_05470

2. malonyl-CoA carboxy-lyase (acetyl-CoA-forming) (MNXR3439_i), EC 4.1.1.9
   H(+) + malonyl-CoA(5-) ⇌ CO(2) + acetyl-CoA(4-)  (intracellular)
   Genes: ERGA_CDS_02850

3. Succinate:CoA ligase (ADP-forming) (MNXR4958_i), EC 6.2.1.4, 6.2.1.5
   ADP + phosphate + succinyl-CoA(5-) ⇌ CoA + succinate(2-) + ATP  (intracellular)
   Genes: ERGA_CDS_01430 or ERGA_CDS_01440

4. Succinate:CoA ligase (GDP-forming) (MNXR55927_i), EC 6.2.1.4
   H(+) + CoA + succinate(2-) + GTP ⇌ GDP(2-) + phosphate + succinyl-CoA(5-)  (intracellular)
   Genes: ERGA_CDS_01430 or ERGA_CDS_01440

Genes: ERGA_CDS_01430, ERGA_CDS_01440, ERGA_CDS_04570, ERGA_CDS_05470, ERGA_CDS_02850